KBase model GCF_000023205.1: Phenylalanine metabolism
Organism: Micrococcus luteus NCTC 2665
4 reactions and 6 genes.
The model file names no subsystems; reactions are grouped by the subsystem or pathway that their identifiers have in BiGG, VMH, KEGG or MetaCyc, so a group may be only a fragment of its pathway.

reaction | equation | compartment | EC | gene rule | PMID
rxn04597_c0: 3-phenylpropanoate,NADH:oxygen oxidoreductase (2,3-hydroxylating) | NADH + O2 + H+ + Phenylpropanoate → NAD + cis-3-(3-carboxyethyl)-3,5-cyclohexadiene-1,2-diol | cytosol | 1.14.12.19 | MLUT_RS21485 | -
rxn01842_c0: Phenylacetate:CoA ligase | ATP + CoA + PACT → PPi + AMP + 2 H+ + Phenylacetyl-CoA | cytosol | 6.2.1.30 | MLUT_RS21615 | -
rxn04750_c0: (S)-3-hydroxyacyl-CoA:NAD+ oxidoreductase | NAD + 4 H+ + (3S)-3-Hydroxyadipyl-CoA ⇌ NADH + 3-Oxoadipyl-CoA | cytosol | 1.1.1.157, 1.1.1.35 | MLUT_RS17995 and MLUT_RS21600 | -
rxn00493_c0: L-Phenylalanine:2-oxoglutarate aminotransferase | 2-Oxoglutarate + L-Phenylalanine ⇌ L-Glutamate + Phenylpyruvate | cytosol | 2.6.1.1, 2.6.1.5, 2.6.1.57 | MLUT_RS21500 and MLUT_RS15220 | -